Path2Models BMID000000140738: Glycosphingolipid biosynthesis - ganglio series
Organism: Yersinia pestis A1122
2 reactions and 1 gene.
The model assigns no subsystems; reactions are grouped by the KEGG pathway of their KEGG reaction, so a group may be only a fragment of its pathway. Arrows are two-way because the pipeline did not curate directions.

- H(+) + UDP + beta-D-GalNAc-(1->4)-[alpha-Neu5Ac-(2->3)]-beta-D-Gal-(1->4)-beta-D-Glc-(1<->1')-Cer ⇌ UDP-N-acetyl-alpha-D-galactosamine + alpha-N-acetylneuraminyl-(2->3)-alpha-D-galactosyl-(1->4)-beta-D-glucosyl-(1<->1)-ceramide in the intracellular. (N-Acetylneuraminyl)-galactosylglucosylceramide N-acetylgalactosaminyltransferase (EC 2.4.1.165, 2.4.1.92), encoded by A1122_12930.
- H2O + beta-D-GalNAc-(1->4)-[alpha-Neu5Ac-(2->3)]-beta-D-Gal-(1->4)-beta-D-Glc-(1<->1')-Cer ⇌ N-acetyl-D-galactosamine + alpha-N-acetylneuraminyl-(2->3)-alpha-D-galactosyl-(1->4)-beta-D-glucosyl-(1<->1)-ceramide in the intracellular. N-Acetyl-D-galactosaminyl-(N-acetylneuraminyl)-D-galactosyl-D- glucosylceramide N-acetylhexosaminohydrolase (EC 3.2.1.52), encoded by A1122_12930.